A KEGG organism pathway
Organism: Buchnera aphidicola 5A (Acyrthosiphon pisum) (Prokaryotes > Bacteria > Enterobacteria > Buchnera)
Projected from a reference pathway through KEGG orthologs, so not all of it need apply to this organism.

Reactions
Dihydropteroate => Dihydrofolate. ATP + Dihydropteroate + L-Glutamate <=> ADP + Orthophosphate + Dihydrofolate (R02237, EC 6.3.2.12, 6.3.2.17). Catalysed by dihydrofolate synthase / folylpolyglutamate synthase: folC (BUAP5A_165).
Dihydrofolate <=> Tetrahydrofolate. Tetrahydrofolate + NAD+ <=> Dihydrofolate + NADH + H+ (R00936, EC 1.5.1.3). Catalysed by dihydrofolate reductase: folA (BUAP5A_141).
Dihydrofolate <=> Tetrahydrofolate. Tetrahydrofolate + NADP+ <=> Dihydrofolate + NADPH + H+ (R00939, EC 1.5.1.3). Catalysed by dihydrofolate reductase: folA.
GTP => 2,5-Diamino-6-(5-phospho-D-ribosylamino)pyrimidin-4(3H)-one. GTP + 4 H2O <=> Formate + 2,5-Diamino-6-(5-phospho-D-ribosylamino)pyrimidin-4(3H)-one + 2 Orthophosphate (R00425, EC 3.5.4.25). Catalysed by GTP cyclohydrolase II: ribA (BUAP5A_266).
Dihydrofolate <=> Folate. Dihydrofolate + NAD+ <=> Folate + NADH + H+ (R02235, EC 1.5.1.3). Catalysed by dihydrofolate reductase: folA.
Folate => Tetrahydrofolate. Tetrahydrofolate + 2 NAD+ <=> Folate + 2 NADH + 2 H+ (R00937, EC 1.5.1.3). Catalysed by dihydrofolate reductase: folA.
Tetrahydrofolate <=> THF-L-glutamate. ATP + Tetrahydrofolate + L-Glutamate <=> ADP + Orthophosphate + THF-L-glutamate (R00942, EC 6.3.2.17). Catalysed by dihydrofolate synthase / folylpolyglutamate synthase: folC.
Folate => Tetrahydrofolate. Tetrahydrofolate + 2 NADP+ <=> Folate + 2 NADPH + 2 H+ (R00940, EC 1.5.1.3). Catalysed by dihydrofolate reductase: folA.
Dihydrofolate <=> Folate. Dihydrofolate + NADP+ <=> Folate + NADPH + H+ (R02236, EC 1.5.1.3). Catalysed by dihydrofolate reductase: folA.
7,8-Dihydrobiopterin => Tetrahydrobiopterin. Tetrahydrobiopterin + NADP+ <=> 7,8-Dihydrobiopterin + NADPH + H+ (R11765, EC 1.5.1.3). Catalysed by dihydrofolate reductase: folA.
THF-polyglutamate <=> THF-polyglutamate. ATP + THF-polyglutamate(n) + L-Glutamate <=> ADP + Orthophosphate + THF-polyglutamate(n+1) (R04241, EC 6.3.2.17). Catalysed by dihydrofolate synthase / folylpolyglutamate synthase: folC.

The pathway described above: Folate biosynthesis - Buchnera aphidicola 5A (Acyrthosiphon pisum)
KEGG pathway bap00790
Class: Metabolism > Metabolism of cofactors and vitamins
